A KEGG organism pathway
Organism: Dehalococcoides mccartyi CBDB1 (Prokaryotes > Bacteria > Chloroflexota > Dehalococcoides)
Derived from the reference map by orthology, which does not show that the pathway is active here.

Reaction sequence 1 (genes listed for only part of it)
Step 1: L-Aspartate => 4-Phospho-L-aspartate. ATP + L-Aspartate <=> ADP + 4-Phospho-L-aspartate (R00480, EC 2.7.2.4). Catalysed by aspartate kinase: metL (cbdbA1731).
Step 2: 4-Phospho-L-aspartate => L-Aspartate 4-semialdehyde. L-Aspartate 4-semialdehyde + Orthophosphate + NADP+ <=> 4-Phospho-L-aspartate + NADPH + H+ (R02291, EC 1.2.1.11). Catalysed by aspartate-semialdehyde dehydrogenase: asd (cbdbA934).
Step 3: L-Aspartate 4-semialdehyde <=> L-Homoserine. L-Homoserine + NAD+ <=> L-Aspartate 4-semialdehyde + NADH + H+ (R01773, EC 1.1.1.3). Catalysed by homoserine dehydrogenase: metM (cbdbA1123). Alternatively: L-Homoserine + NADP+ <=> L-Aspartate 4-semialdehyde + NADPH + H+ (R01775, EC 1.1.1.3). Catalysed by homoserine dehydrogenase: metM.
Step 4: L-Homoserine => O-Phospho-L-homoserine. Reaction R01771. No gene is listed for this step.
Step 5: O-Phospho-L-homoserine => L-Threonine. O-Phospho-L-homoserine + H2O <=> L-Threonine + Orthophosphate (R01466, EC 4.2.3.1). Catalysed by threonine synthase: thrC (cbdbA1122).

Further reactions
* Glycine <=> L-Serine. 5,10-Methylenetetrahydrofolate + Glycine + H2O <=> Tetrahydrofolate + L-Serine (R00945, EC 2.1.2.1). Catalysed by glycine hydroxymethyltransferase: glyA (cbdbA390).
* 3-Phospho-D-glycerate <=> 3-Phosphonooxypyruvate. 3-Phospho-D-glycerate + NAD+ <=> 3-Phosphonooxypyruvate + NADH + H+ (R01513, EC 1.1.1.95). Catalysed by D-3-phosphoglycerate dehydrogenase / 2-oxoglutarate reductase: serA (cbdbA580).
* L-Threonine <=> Glycine. L-Threonine <=> Glycine + Acetaldehyde (R00751, EC 4.1.2.48). Catalysed by threonine aldolase: gly1 (cbdbA181).
* Glycine <=> L-Allothreonine. L-Allothreonine <=> Glycine + Acetaldehyde (R06171, EC 4.1.2.48). Catalysed by threonine aldolase: gly1.
* L-Serine => L-Tryptophan. L-Serine + Indoleglycerol phosphate <=> L-Tryptophan + D-Glyceraldehyde 3-phosphate + H2O (R02722, EC 4.2.1.20). Catalysed by tryptophan synthase alpha chain: trpA (cbdbA1451); tryptophan synthase beta chain: trpB (cbdbA1450); tryptophan synthase beta chain: cbdbA1008.
* 2-Phospho-D-glycerate <=> 3-Phospho-D-glycerate (R01518, EC 5.4.2.12). Catalysed by 2,3-bisphosphoglycerate-independent phosphoglycerate mutase: cbdbA1734, cbdbA718.

This pathway is Glycine, serine and threonine metabolism - Dehalococcoides mccartyi CBDB1.
KEGG pathway deh00260
Class: Metabolism > Amino acid metabolism
